One subsystem of 38347.3 (emmamglass/PATHGENN), a genome-scale metabolic model of Leptospira interrogans serovar Hardjo-prajitno: 8 reactions and 17 genes.
The model file names no subsystems; reactions are grouped by the subsystem or pathway that their identifiers have in BiGG, VMH, KEGG or MetaCyc, so a group may be only a fragment of its pathway.
Identifiers like lil:LA_0325 are KEGG genes, often of other species, which seem to stand in for this genome's matching genes.

1. 2-phenyl-1,3-propanediol monocarbamate:NAD+ oxidoreductase, EC 1.1.1.1
   2-Phenyl-1,3-propanediol monocarbamate + NAD ⇌ 3-Carbamoyl-2-phenylpropionaldehyde + NADH + H+  (cytosol)
   Genes: lil:LA_0325 or lic:LIC_11357 or lil:LA_3354 or lic:LIC_11586 or bxe:Bxe_C1266 or tpe:Tpen_1516 or lil:LA_2361

2. 4-hydroxy-5-phenyltetrahydro-1,3-oxazin-2-one:NAD+ oxidoreductase, EC 1.1.1.1
   4-Hydroxy-5-phenyltetrahydro-1,3-oxazin-2-one + NAD → 5-Phenyl-1,3-oxazinane-2,4-dione + NADH + H+  (cytosol)
   Genes: lil:LA_0325 or lic:LIC_11357 or lil:LA_3354 or lic:LIC_11586 or bxe:Bxe_C1266 or tpe:Tpen_1516 or lil:LA_2361

3. alcophosphamide:NAD+ oxidoreductase, EC 1.1.1.1
   Aldophosphamide + NADH + H+ ⇌ Alcophosphamide + NAD  (cytosol)
   Genes: lil:LA_0325 or lic:LIC_11357 or lil:LA_3354 or lic:LIC_11586 or bxe:Bxe_C1266 or tpe:Tpen_1516 or lil:LA_2361

4. 4-Glutathionyl Cyclophosphamide Hydrolase, EC 2.5.1.18
   GSH + Aldophosphamide ⇌ 4-Glutathionyl cyclophosphamide + H2O  (cytosol)
   Genes: lil:LA_0595 or rsm:CMR15_20106 or sjp:SJA_C1-19860 or lil:LA_2623 or rso:RSc0992 or pmt:PMT_1961

5. tamoxifen,NADPH:oxygen oxidoreductase (N-oxide-forming), EC 1.14.13.8
   Tamoxifen + NADPH + O2 ⇌ Tamoxifen N-oxide + H2O + NADP  (cytosol)
   Genes: laj:A0128_18850 or toq:HCG51_04390

6. Demethylcitalopram:Oxygen Oxidoreductase(Deaminating)(Flavin-Containing), EC 1.4.3.4
   Demethylcitalopram + H2O + O2 → Citalopram aldehyde + H2O2 + Methanamine  (cytosol)
   Genes: grs:C7S20_17155 or cthe:Chro_2389

7. Citalopram:oxygen oxidoreductase(deaminating)(flavin-containing), EC 1.4.3.4
   Citalopram + H2O + O2 ⇌ (CH3)2NH + H2O2 + Citalopram aldehyde  (cytosol)
   Genes: grs:C7S20_17155 or cthe:Chro_2389

8. Didemethylcitalopram:Oxygen Oxidoreductase(Deaminating)(Flavin-Containing), EC 1.4.3.4
   Didemethylcitalopram + H2O + O2 → NH3 + H2O2 + Citalopram aldehyde  (cytosol)
   Genes: grs:C7S20_17155 or cthe:Chro_2389

Genes: lil:LA_0325, lic:LIC_11357, lil:LA_3354, lic:LIC_11586, bxe:Bxe_C1266, tpe:Tpen_1516, lil:LA_2361, lil:LA_0595, rsm:CMR15_20106, sjp:SJA_C1-19860, lil:LA_2623, rso:RSc0992, pmt:PMT_1961, laj:A0128_18850, toq:HCG51_04390, grs:C7S20_17155, cthe:Chro_2389

Subsystem: Drug metabolism - cytochrome P450